Dyadobacter_sp_SG02 (AuReMe/HoloInteract): pentose phosphate pathway (partial)
Organism: Dyadobacter sp. SG02
3 reactions and 5 genes.

1. ribulose-phosphate 3-epimerase
   D-ribulose 5-phosphate ⇌ D-xylulose 5-phosphate  (cytosol)
   Genes: BMW93_RS01840

2. transketolase
   D-sedoheptulose 7-phosphate + D-glyceraldehyde 3-phosphate ⇌ D-ribose 5-phosphate + D-xylulose 5-phosphate  (cytosol)
   Genes: (BMW93_RS28470) or (BMW93_RS01860) or (BMW93_RS08845) or (BMW93_RS01870)

3. transketolase
   D-erythrose 4-phosphate + D-xylulose 5-phosphate ⇌ β-D-fructofuranose 6-phosphate + D-glyceraldehyde 3-phosphate  (cytosol)
   Genes: (BMW93_RS28470) or (BMW93_RS01860) or (BMW93_RS08845) or (BMW93_RS01870)